Cardiolipin Biosynthesis CL(20:4(5Z,8Z,11Z,14Z)/18:0/20:2(11Z,14Z)/22:6(4Z,7Z,10Z,13Z,16Z,19Z)) (SMP0694802)

Organism: Rattus norvegicus
Category: Metabolite Pathway / Metabolic

Summary:
Cardiolipin (CL) is an important component of the inner mitochondrial membrane where it constitutes about 20% of the total lipid composition. It is essential for the optimal function of numerous enzymes that are involved in mitochondrial energy metabolism (Wikipedia). Cardiolipin biosynthesis occurs mainly in the mitochondria, but there also exists an alternative synthesis route for CDP-diacylglycerol that takes place in the endoplasmic reticulum. This second route may supplement this pathway. All membrane-localized enzymes are coloured dark green in the image. First, dihydroxyacetone phosphate (or glycerone phosphate) from glycolysis is used by the cytosolic enzyme glycerol-3-phosphate dehydrogenase [NAD(+)] to synthesize sn-glycerol 3-phosphate. Second, the mitochondrial outer membrane enzyme glycerol-3-phosphate acyltransferase esterifies an acyl-group to the sn-1 position of sn-glycerol 3-phosphate to form 1-acyl-sn-glycerol 3-phosphate (lysophosphatidic acid or LPA). Third, the enzyme 1-acyl-sn-glycerol-3-phosphate acyltransferase converts LPA into phosphatidic acid (PA or 1,2-diacyl-sn-glycerol 3-phosphate) by esterifying an acyl-group to the sn-2 position of the glycerol backbone. PA is then transferred to the inner mitochondrial membrane to continue cardiolipin synthesis. Fourth, magnesium-dependent phosphatidate cytidylyltransferase catalyzes the conversion of PA into CDP-diacylglycerol. Fifth, CDP-diacylglycerol--glycerol-3-phosphate 3-phosphatidyltransferase synthesizes phosphatidylglycerophosphate (PGP). Sixth, phosphatidylglycerophosphatase and protein-tyrosine phosphatase dephosphorylates PGP to form phosphatidylglycerol (PG). Last, cardiolipin synthase catalyzes the synthesis of cardiolipin by transferring a phosphatidyl group from a second CDP-diacylglycerol to PG. It requires a divalent metal cation cofactor.

References:
PMID 15057822, PMID 22673903, PMID 15489334, PMID 15632090